Transport, extracellular in an organism or community that the file does not name
Subsystem of GCF_020709315.1 (pascalaldo/bigg_models_data), a genome-scale metabolic model of an organism or community that the file does not name. It holds 27 reactions and 51 genes.
The model file names no subsystems; reactions are grouped by the subsystem or pathway that their identifiers have in BiGG, VMH, KEGG or MetaCyc, so a group may be only a fragment of its pathway.

1. Acetaldehyde reversible transport
   Acetaldehyde [extracellular space] <-> Acetaldehyde [cytosol]
   Genes: none (spontaneous)

2. N-acetyl-D-mannosamine transport via PTS
   N-Acetyl-D-mannosamine [extracellular space] + Phosphoenolpyruvate [cytosol] -> N-Acetyl-D-mannosamine 6-phosphate [cytosol] + Pyruvate [cytosol]
   Genes: CLOINNGCF_020709315_21080 or (CLOINNGCF_020709315_04450 and CLOINNGCF_020709315_15545)

3. L alanine reversible transport via proton symport
   L-Alanine [extracellular space] + H+ [extracellular space] -> L-Alanine [cytosol] + H+ [cytosol]
   Genes: CLOINNGCF_020709315_02160 or CLOINNGCF_020709315_12545

4. Alanine-Sodium symporter
   L-Alanine [extracellular space] + Sodium [extracellular space] -> L-Alanine [cytosol] + Sodium [cytosol]
   Genes: CLOINNGCF_020709315_02160 or CLOINNGCF_020709315_12545

5. Biotin uptake
   Biotin [extracellular space] + H+ [extracellular space] -> Biotin [cytosol] + H+ [cytosol]
   Genes: CLOINNGCF_020709315_15030

6. Benzoate transport (diffusion)
   Benzoate [extracellular space] <-> Benzoate [cytosol]
   Genes: none (spontaneous)

7. CO2 transporter via diffusion
   CO2 [extracellular space] <-> CO2 [cytosol]
   Genes: none (spontaneous)

8. Deoxyribose transport via ABC system
   ATP [cytosol] + Deoxyribose [extracellular space] + H2O [cytosol] -> ADP [cytosol] + Deoxyribose [cytosol] + H+ [cytosol] + Phosphate [cytosol]
   Genes: CLOINNGCF_020709315_08090 and CLOINNGCF_020709315_11285

9. Iron  II  transport
   Fe2+ [extracellular space] -> Fe2+ [cytosol]
   Genes: CLOINNGCF_020709315_02175 or CLOINNGCF_020709315_07015 or CLOINNGCF_020709315_09030 or CLOINNGCF_020709315_12105 or CLOINNGCF_020709315_21040 or CLOINNGCF_020709315_21045 or CLOINNGCF_020709315_21050 or CLOINNGCF_020709315_21445 or CLOINNGCF_020709315_21450

10. Fructose transport via PEP:Pyr PTS (f6p generating)
   D-Fructose [extracellular space] + Phosphoenolpyruvate [cytosol] -> D-Fructose 6-phosphate [cytosol] + Pyruvate [cytosol]
   Genes: CLOINNGCF_020709315_03000 or (CLOINNGCF_020709315_05940 and CLOINNGCF_020709315_05945) or (CLOINNGCF_020709315_16335 and CLOINNGCF_020709315_16340) or (CLOINNGCF_020709315_00555 and CLOINNGCF_020709315_09585 and CLOINNGCF_020709315_14790) or (CLOINNGCF_020709315_07060 and CLOINNGCF_020709315_16230 and CLOINNGCF_020709315_16235) or (CLOINNGCF_020709315_08470 and CLOINNGCF_020709315_09720 and CLOINNGCF_020709315_10055 and CLOINNGCF_020709315_16905) or (CLOINNGCF_020709315_13195 and CLOINNGCF_020709315_16275 and CLOINNGCF_020709315_17005 and CLOINNGCF_020709315_20435) or (CLOINNGCF_020709315_21160 and CLOINNGCF_020709315_21170 and CLOINNGCF_020709315_21175 and CLOINNGCF_020709315_21180)

11. Glycine reversible transport via proton symport
   Glycine [extracellular space] + H+ [extracellular space] -> Glycine [cytosol] + H+ [cytosol]
   Genes: CLOINNGCF_020709315_02160

12. Guanine transport
   Guanine [extracellular space] <-> Guanine [cytosol]
   Genes: CLOINNGCF_020709315_08800

13. Guanine reversible transport via proton symport
   Guanine [extracellular space] + H+ [extracellular space] -> Guanine [cytosol] + H+ [cytosol]
   Genes: CLOINNGCF_020709315_01995

14. H2O transport via diffusion
   H2O [extracellular space] <-> H2O [cytosol]
   Genes: none (spontaneous)

15. Hypoxanthine reversible transport via proton symport
   H+ [extracellular space] + Hypoxanthine [extracellular space] -> H+ [cytosol] + Hypoxanthine [cytosol]
   Genes: CLOINNGCF_020709315_01995

16. Potassium reversible transport  via proton symport
   H+ [extracellular space] + Potassium [extracellular space] -> H+ [cytosol] + Potassium [cytosol]
   Genes: CLOINNGCF_020709315_06390

17. Maltose transport in via proton symport
   H+ [extracellular space] + Maltose [extracellular space] -> H+ [cytosol] + Maltose [cytosol]
   Genes: CLOINNGCF_020709315_03305

18. D mannose transport in via proton symport
   H+ [extracellular space] + D-Mannose [extracellular space] -> H+ [cytosol] + D-Mannose [cytosol]
   Genes: CLOINNGCF_020709315_03305

19. Ammonia reversible transport
   Ammonium [extracellular space] <-> Ammonium [cytosol]
   Genes: CLOINNGCF_020709315_11475

20. Heme transport
   Protoheme [extracellular space] <-> Protoheme [cytosol]
   Genes: CLOINNGCF_020709315_05705

21. Spermidine transport in via proton antiport
   H+ [extracellular space] + Spermidine [cytosol] -> H+ [cytosol] + Spermidine [extracellular space]
   Genes: CLOINNGCF_020709315_15755

22. Sucrose transport in via proton symport
   H+ [extracellular space] + Sucrose [extracellular space] -> H+ [cytosol] + Sucrose [cytosol]
   Genes: CLOINNGCF_020709315_03305

23. Thymine reversible transport via facilated diffusion
   Thymine [extracellular space] <-> Thymine [cytosol]
   Genes: CLOINNGCF_020709315_08800

24. Uracil transport via facilated diffusion
   Uracil [extracellular space] <-> Uracil [cytosol]
   Genes: CLOINNGCF_020709315_08800

25. D xylose reversible transport
   D-Xylose [extracellular space] <-> D-Xylose [cytosol]
   Genes: CLOINNGCF_020709315_00020 and CLOINNGCF_020709315_00025 and CLOINNGCF_020709315_17075 and CLOINNGCF_020709315_20560

Boundary reactions, cytosol, both ways: D-Aspartate.

Boundary reactions, extracellular space, both ways: Glycolate.

Genes: CLOINNGCF_020709315_21080, CLOINNGCF_020709315_04450, CLOINNGCF_020709315_15545, CLOINNGCF_020709315_02160, CLOINNGCF_020709315_12545, CLOINNGCF_020709315_15030, CLOINNGCF_020709315_08090, CLOINNGCF_020709315_11285, CLOINNGCF_020709315_02175, CLOINNGCF_020709315_07015, CLOINNGCF_020709315_09030, CLOINNGCF_020709315_12105, CLOINNGCF_020709315_21040, CLOINNGCF_020709315_21045, CLOINNGCF_020709315_21050, CLOINNGCF_020709315_21445, CLOINNGCF_020709315_21450, CLOINNGCF_020709315_03000, CLOINNGCF_020709315_05940, CLOINNGCF_020709315_05945, CLOINNGCF_020709315_16335, CLOINNGCF_020709315_16340, CLOINNGCF_020709315_00555, CLOINNGCF_020709315_09585, CLOINNGCF_020709315_14790, CLOINNGCF_020709315_07060, CLOINNGCF_020709315_16230, CLOINNGCF_020709315_16235, CLOINNGCF_020709315_08470, CLOINNGCF_020709315_09720, CLOINNGCF_020709315_10055, CLOINNGCF_020709315_16905, CLOINNGCF_020709315_13195, CLOINNGCF_020709315_16275, CLOINNGCF_020709315_17005, CLOINNGCF_020709315_20435, CLOINNGCF_020709315_21160, CLOINNGCF_020709315_21170, CLOINNGCF_020709315_21175, CLOINNGCF_020709315_21180, CLOINNGCF_020709315_08800, CLOINNGCF_020709315_01995, CLOINNGCF_020709315_06390, CLOINNGCF_020709315_03305, CLOINNGCF_020709315_11475, CLOINNGCF_020709315_05705, CLOINNGCF_020709315_15755, CLOINNGCF_020709315_00020, CLOINNGCF_020709315_00025, CLOINNGCF_020709315_17075, CLOINNGCF_020709315_20560